One subsystem of SRR9205538.asm1 (Gibbons-Lab/2021_microbiome_course_data), a genome-scale metabolic model of an organism or community that the file does not name: 13 reactions and 9 genes.
The model file names no subsystems; reactions are grouped by the subsystem or pathway that their identifiers have in BiGG, VMH, KEGG or MetaCyc, so a group may be only a fragment of its pathway.

reaction | equation | compartment | EC | gene rule | PMID
Acetyl-CoA C-acyltransferase (hexanoyl-CoA) (r) | Acetyl-CoA + Hexanoyl-CoA (n-C6:0CoA) <-> 3-Oxooctanoyl-CoA + CoA | cytosol | 2.3.1.9 | - | -
Acetyl-CoA carboxylase | Acetyl-CoA + ATP + Bicarbonate -> ADP + H+ + Malonyl CoA + Phosphate | cytosol | 6.4.1.2 | k141_27_102 or k141_27_104 or k141_27_39 or (k141_27_102 and k141_57_407) | -
Malonyl-CoA-ACP transacylase | Acyl carrier protein + Malonyl CoA <-> CoA + Malonyl-[acyl-carrier protein] | cytosol | 2.3.1.-, 2.3.1.0, 2.3.1.39, 2.3.1.85, 2.3.1.86 | k141_49_61 or (k141_18_21 and k141_49_61) | -
Acyl-CoA dehydrogenase (hexanoyl-CoA) | FAD + Hexanoyl-CoA (n-C6:0CoA) <-> FADH2 + Trans-Hex-2-enoyl-CoA | cytosol | 1.3.99.3 | k141_27_154 | -
Acyl-CoA dehydrogenase (octanoyl-CoA) | FAD + Octanoyl-CoA (n-C8:0CoA) <-> FADH2 + Trans-Oct-2-enoyl-CoA | cytosol | 1.3.3.6, 1.3.8.7, 1.3.8.8, 1.3.99.-, 1.3.99.3 | k141_27_154 | -
Acyl-CoA dehydrogenase (decanoyl-CoA) | Decanoyl-CoA (n-C10:0CoA) + FAD <-> Trans-Dec-2-enoyl-CoA + FADH2 | cytosol | 1.3.99.3 | k141_27_154 | -
Acyl-CoA dehydrogenase (dodecanoyl-CoA) | Dodecanoyl-CoA (n-C12:0CoA) + FAD <-> Trans-Dodec-2-enoyl-CoA + FADH2 | cytosol | 1.3.3.6, 1.3.8.7, 1.3.8.8, 1.3.99.-, 1.3.99.3 | k141_27_154 | -
Acyl-CoA dehydrogenase (tetradecanoyl-CoA) | FAD + Tetradecanoyl-CoA (n-C14:0CoA) <-> FADH2 + Trans-Tetradec-2-enoyl-CoA | cytosol | 1.3.3.6, 1.3.8.7, 1.3.8.8, 1.3.8.9, 1.3.99.-, 1.3.99.3 | k141_27_154 | -
3-cis-2-trans-enoyl-CoA isomerase | Tetradecenoyl-CoA (n-C14:1CoA) <-> Trans-Tetradec-2-enoyl-CoA | cytosol | 5.3.3.8 | - | -
Acyl-CoA dehydrogenase (hexadecanoyl-CoA) | FAD + Palmitoyl-CoA (n-C16:0CoA) <-> FADH2 + Trans-Hexadec-2-enoyl-CoA | cytosol | 1.3.3.6, 1.3.8.7, 1.3.8.8, 1.3.8.9, 1.3.99.-, 1.3.99.3 | k141_27_154 | -
Acyl-CoA dehydrogenase (octadecanoyl-CoA) | FAD + Stearoyl-CoA (n-C18:0CoA) <-> FADH2 + Trans-Octadec-2-enoyl-CoA | cytosol | - | k141_27_154 | -
Acyl-CoA dehydrogenase (butanoyl-CoA) | Butanoyl-CoA + FAD -> Crotonoyl-CoA + FADH2 | cytosol | 1.3.3.6, 1.3.8.1, 1.3.8.7, 1.3.99.-, 1.3.99.3 | k141_27_154 | -
Acyl-CoA dehydrogenase (butanoyl-CoA) | Crotonoyl-CoA + FADH2 -> Butanoyl-CoA + FAD | cytosol | - | k141_27_154 or k141_27_155 or k141_27_156 | -

Genes: k141_27_102, k141_27_104, k141_27_39, k141_57_407, k141_27_154, k141_27_155, k141_27_156, k141_49_61, k141_18_21

Subsystem: Membrane Lipid Metabolism